L-arabinose degradation II in an organism or community that the file does not name
Subsystem of bin.2 (chinnyy/Gapseq_sponge_MAGs), a genome-scale metabolic model of an organism or community that the file does not name. It holds 26 reactions and 1 gene.
The model file names no subsystems; reactions are grouped by the subsystem or pathway that their identifiers have in BiGG, VMH, KEGG or MetaCyc, so a group may be only a fragment of its pathway.

1. Glycerol:NAD+ oxidoreductase (rxn00763_c0), EC 1.1.1.21, 1.1.1.139
   NAD + Glycerol ⇌ H+ + NADH + D-Glyceraldehyde  (cytosol)
   Genes: contig_16_1690767_1690066

2. Glycerol:NADP+ oxidoreductase (rxn00765_c0), EC 1.1.1.21, 1.1.1.139
   NADP + Glycerol ⇌ H+ + NADPH + D-Glyceraldehyde  (cytosol)
   Genes: contig_16_1690767_1690066

3. Xylitol:NADP+ oxidoreductase (rxn01043_c0), EC 1.1.1.21, 1.1.1.139
   NADP + Xylitol ⇌ H+ + NADPH + Xylose  (cytosol)
   Genes: contig_16_1690767_1690066

4. L-Arabitol:NAD+ 1-oxidoreductase (rxn01290_c0), EC 1.1.1.21, 1.1.1.139
   NAD + L-Lyxitol ⇌ H+ + NADH + L-Arabinose  (cytosol)
   Genes: contig_16_1690767_1690066

5. L-Arabitol:NADP+ 1-oxidoreductase (rxn01291_c0), EC 1.1.1.21, 1.1.1.139
   NADP + L-Lyxitol ⇌ H+ + NADPH + L-Arabinose  (cytosol)
   Genes: contig_16_1690767_1690066

6. D-Glucitol:NADP+ 1-oxidoreductase (rxn01310_c0), EC 1.1.1.21, 1.1.1.139
   NADP + Sorbitol ⇌ H+ + NADPH + D-Glucose  (cytosol)
   Genes: contig_16_1690767_1690066

7. Propane-1,2-diol:NAD+ 1-oxidoreductase (rxn01879_c0), EC 1.1.1.21, 1.1.1.139
   NADP + 1,2-Propanediol ⇌ H+ + NADPH + Lactaldehyde  (cytosol)
   Genes: contig_16_1690767_1690066

8. Lactaldehyde:NAD+ 1-oxidoreductase (rxn01835_c0), EC 1.1.1.21, 1.1.1.139
   NAD + Lactaldehyde ⇌ H+ + NADH + 2-Oxopropanal  (cytosol)
   Genes: contig_16_1690767_1690066

9. (R)-Lactaldehyde:NAD+ oxidoreductase (rxn01831_c0), EC 1.1.1.78
   NAD + D-Lactaldehyde ⇌ H+ + NADH + 2-Oxopropanal  (cytosol)
   Genes: contig_16_1690767_1690066

10. Lactaldehyde:NAD+ 1-oxidoreductase (rxn15341_c0), EC 1.1.1.21, 1.1.1.139
   NAD + L-Lactaldehyde ⇌ H+ + NADH + 2-Oxopropanal  (cytosol)
   Genes: contig_16_1690767_1690066

11. Alditol:NAD+ 1-oxidoreductase (rxn06252_c0), EC 1.1.1.21, 1.1.1.139
   NAD + Alditol ⇌ H+ + NADH + Aldose  (cytosol)
   Genes: contig_16_1690767_1690066

12. Alditol:NADP+ 1-oxidoreductase (rxn06253_c0), EC 1.1.1.21, 1.1.1.139
   NADP + Alditol ⇌ H+ + NADPH + Aldose  (cytosol)
   Genes: contig_16_1690767_1690066

13. galactitol:NAD+ 1-oxidoreductase (rxn11551_c0), EC 1.1.1.21, 1.1.1.139
   H+ + NADH + Galactose ⇌ NAD + Dulcose  (cytosol)
   Genes: contig_16_1690767_1690066

14. galactitol:NADP+ 1-oxidoreductase (rxn11552_c0), EC 1.1.1.21, 1.1.1.139
   H+ + NADPH + Galactose ⇌ NADP + Dulcose  (cytosol)
   Genes: contig_16_1690767_1690066

15. galactitol:NAD+ 1-oxidoreductase (rxn15122_c0), EC 1.1.1.21, 1.1.1.139
   H+ + NADH + beta D-Galactose ⇌ NAD + Dulcose  (cytosol)
   Genes: contig_16_1690767_1690066

16. galactitol:NAD+ 1-oxidoreductase (rxn15123_c0), EC 1.1.1.21, 1.1.1.139
   H+ + NADH + alpha-D-Galactose ⇌ NAD + Dulcose  (cytosol)
   Genes: contig_16_1690767_1690066

17. galactitol:NADP+ 1-oxidoreductase (rxn15126_c0), EC 1.1.1.21, 1.1.1.139
   H+ + NADPH + beta D-Galactose ⇌ NADP + Dulcose  (cytosol)
   Genes: contig_16_1690767_1690066

18. galactitol:NADP+ 1-oxidoreductase (rxn15127_c0), EC 1.1.1.21, 1.1.1.139
   H+ + NADPH + alpha-D-Galactose ⇌ NADP + Dulcose  (cytosol)
   Genes: contig_16_1690767_1690066

19. xylitol:NADP+ oxidoreductase (rxn15189_c0), EC 1.1.1.21, 1.1.1.139
   NADP + Xylitol ⇌ H+ + NADPH + alpha-D-Xylose  (cytosol)
   Genes: contig_16_1690767_1690066

20. xylitol:NADP+ oxidoreductase (rxn15190_c0), EC 1.1.1.21, 1.1.1.139
   NADP + Xylitol ⇌ H+ + NADPH + beta-D-Xylose  (cytosol)
   Genes: contig_16_1690767_1690066

21. L-Arabitol:NAD+ 1-oxidoreductase (rxn15238_c0), EC 1.1.1.21, 1.1.1.139
   NAD + L-Lyxitol ⇌ H+ + NADH + beta-L-Arabinose  (cytosol)
   Genes: contig_16_1690767_1690066

22. L-Arabitol:NADP+ 1-oxidoreductase (rxn15240_c0), EC 1.1.1.21, 1.1.1.139
   NADP + L-Lyxitol ⇌ H+ + NADPH + beta-L-Arabinose  (cytosol)
   Genes: contig_16_1690767_1690066

23. L-Arabitol:NAD+ 1-oxidoreductase (rxn15239_c0), EC 1.1.1.21, 1.1.1.139
   NAD + L-Lyxitol ⇌ H+ + NADH + alpha-L-Arabinose  (cytosol)
   Genes: contig_16_1690767_1690066

24. L-Arabitol:NADP+ 1-oxidoreductase (rxn15241_c0), EC 1.1.1.21, 1.1.1.139
   NADP + L-Lyxitol ⇌ H+ + NADPH + alpha-L-Arabinose  (cytosol)
   Genes: contig_16_1690767_1690066

25. Propane-1,2-diol:NAD+ 1-oxidoreductase (rxn15345_c0), EC 1.1.1.21, 1.1.1.139
   NADP + (2S)-propane-1,2-diol ⇌ H+ + NADPH + L-Lactaldehyde  (cytosol)
   Genes: contig_16_1690767_1690066

26. Propane-1,2-diol:NAD+ 1-oxidoreductase (rxn15346_c0), EC 1.1.1.21, 1.1.1.139
   NADP + (R)-1,2-Propanediol ⇌ H+ + NADPH + D-Lactaldehyde  (cytosol)
   Genes: contig_16_1690767_1690066